Phosphonate and phosphinate metabolism in Yersinia pestis (strain Z176003)
Subsystem of Path2Models BMID000000141048, a genome-scale metabolic model of Yersinia pestis (strain Z176003). It holds 5 reactions and 8 genes.
The model assigns no subsystems; reactions are grouped by the KEGG pathway of their KEGG reaction, so a group may be only a fragment of its pathway. Arrows are two-way because the pipeline did not curate directions.

1. Phosphonoacetate phosphonohydrolase (MNXR6705_i), EC 3.11.1.2
   H2O + hydrogen phosphonatoacetate(2-) ⇌ H(+) + acetate + phosphate  (intracellular)
   Genes: YPZ3_2572

2. RXN0-6732.c (MNXR61426_i), EC 2.7.8.37
   H(+) + methylphosphonate + ATP ⇌ alpha-D-ribose 1-methylphosphonate 5-triphosphate + adenine  (intracellular)
   Genes: YPZ3_3052 or YPZ3_3053 or YPZ3_3054 or YPZ3_3057

3. RXN0-6733.c (MNXR61427_i), EC 3.6.1.63
   2 H(+) + diphosphate(3-) + alpha-D-ribose 1-methylphosphonate 5-phosphate ⇌ alpha-D-ribose 1-methylphosphonate 5-triphosphate + H2O  (intracellular)
   Genes: YPZ3_3058

4. alpha-D-Ribose 1-methylphosphonate 5-phosphate <=> alpha-D-Ribose-1,2-cyclic-phosphate-5-phosphate + Methane (R10204_i), EC 4.7.1.1
   alpha-D-ribose 1-methylphosphonate 5-phosphate ⇌ kegg_C20440 + methane  (intracellular)
   Genes: YPZ3_3055

5. alpha-D-Ribose-1,2-cyclic-phosphate-5-phosphate + H2O <=> D-Ribose 1,5-bisphosphate (R10205_i), EC 3.1.4.55
   kegg_C20440 + H2O ⇌ alpha-D-ribose 1,5-bisphosphate  (intracellular)
   Genes: YPZ3_3060

Genes: YPZ3_2572, YPZ3_3052, YPZ3_3053, YPZ3_3054, YPZ3_3057, YPZ3_3058, YPZ3_3055, YPZ3_3060